Nucleotides in an organism or community that the file does not name
Subsystem of mcapsBath (ChristianLieven/memote-m-capsulatus), a genome-scale metabolic model of an organism or community that the file does not name. It holds 6 reactions and 11 genes.
The model file names no subsystems; reactions are grouped by the subsystem or pathway that their identifiers have in BiGG, VMH, KEGG or MetaCyc, so a group may be only a fragment of its pathway.

reaction | equation | compartment | EC | gene rule | PMID
Sulfate adenylyltransferase | ATP + H(+) + sulfate => adenosine 5'-phosphosulfate + diphosphate(3-) | cytosol | 2.7.7.4 | MCA2628 or MCA2629 | -
Nucleoside-diphosphate kinase (ATP dIDP) | ATP + dIDP <=> ADP + dITP | cytosol | 2.7.4.6 | MCA2886 | -
Uridylate kinase (dUMP), mitochondrial | ATP + dUMP <=> ADP + dUDP | cytosol | 2.7.4.13, 2.7.4.4, 2.7.4.9 | MCA1996 | -
3'-Phospho-5'-adenylyl sulfate 3'-phosphohydrolase | H2O + 3'-phosphoadenosine-5'-phosphosulfate => adenosine 5'-phosphosulfate + phosphate | cytosol | 3.1.3.7 | MCA2983 or MCA2204 or MCA2628 | -
Deoxyguanosine kinase | ATP + 2'-deoxyguanosine => ADP + dGMP(2-) + H(+) | cytosol | 2.7.1.113, 2.7.1.145, 2.7.1.74 | MCA0448 or MCA0827 or MCA1322 or MCA2418 | -
Nucleoside-diphosphatase (dCDP) | dCDP + H2O <=> dCMP(2-) + H(+) + phosphate | cytosol | 3.6.1.12, 3.6.1.6 | MCA1414 | -